Cardiolipin Biosynthesis CL(10:0/14:1(9Z)/15:1(9Z)/23:1(9Z)) (PW004557)

Organism: Saccharomyces cerevisiae S288C
Source: YMDB

Reactions of these enzymes among the pathway's metabolites:
1. PA(10:0/14:1(9Z)) + Hydrogen Ion + Cytidine triphosphate => Pyrophosphate + CDP-DG(10:0/14:1(9Z)); enzyme: Phosphatidate cytidylyltransferase (CDS1), Phosphatidate cytidylyltransferase, mitochondrial (TAM41)
2. CDP-DG(10:0/14:1(9Z)) + Glycerol 3-phosphate => PGP(16:0/16:0) + Hydrogen Ion + Cytidine monophosphate; enzyme: CDP-diacylglycerol--glycerol-3-phosphate 3-phosphatidyltransferase (PGS1)
3. PGP(16:0/16:0) + water => phosphate + PG(16:0/16:0); enzyme: Phosphatidylglycerophosphatase GEP4, mitochondrial (GEP4)
4. PG(16:0/16:0) + CDP-DG(15:1(9Z)/23:1(9Z)) => Cytidine monophosphate + Hydrogen Ion + CL(10:0/14:1(9Z)/15:1(9Z)/23:1(9Z)); enzyme: Cardiolipin synthase (CRD1)
5. CL(10:0/14:1(9Z)/15:1(9Z)/23:1(9Z)) => 1-MLCL(0:0/16:0/16:0/16:0); enzyme: Cld1p (N1P9W4)
6. 2-MLCL(16:0/16:0/16:0/0:0) => CL(10:0/14:1(9Z)/15:1(9Z)/23:1(9Z)); enzyme: Taz1p (N1NWI7)

Proteins:
Probable 1-acyl-sn-glycerol-3-phosphate acyltransferase (SLC1, YDL052C, P33333); Glycerol-3-phosphate O-acyltransferase 1 (GPT1, YBL011W, P32784); Glycerol-3-phosphate O-acyltransferase 2 (GPT2, YKR067W, P36148); Lysophospholipid acyltransferase (ALE1, YOR175C, Q08548); CDP-diacylglycerol--glycerol-3-phosphate 3-phosphatidyltransferase (PGS1, YCL004W, P25578); Phosphatidate cytidylyltransferase (CDS1, YBR029C, P38221); Cardiolipin synthase (CRD1, YDL142C, Q07560); Lipase 5 (TGL5, YOR081C, Q12043); Lipase 4 (TGL4, YKR089C, P36165); Phosphatidylglycerophosphatase GEP4, mitochondrial (GEP4, YHR100C, P38812); Taz1p (N1NWI7); Cld1p (N1P9W4); Mitochondrial distribution and morphology protein 35 (MDM35, YKL053C-A, O60200); Mitochondrial distribution and morphology protein 10 (MDM10, YAL010C, P18409); Maintenance of mitochondrial morphology protein 1 (MMM1, YLL006W, P41800); Mitochondrial distribution and morphology protein 34 (MDM34, YGL219C, P53083); Phosphatidate cytidylyltransferase, mitochondrial (TAM41, YGR046W, P53230); Protein UPS1, mitochondrial (UPS1, YLR193C, Q05776); Lysophosphatidic acid:oleoyl-CoA acyltransferase 1 (LOA1, YPR139C, Q06508); Mitochondrial distribution and morphology protein 12 (MDM12, YOL009C, Q92328)

Metabolites:
Coenzyme A; Glycerol 3-phosphate; Pyrophosphate; LPA(16:0/0:0); Cytidine triphosphate; Palmityl-CoA; Dihydroxyacetone phosphate; Cytidine monophosphate; NADPH; NADP; hexadec-2-enoyl-CoA; palmitoyl-CoA; hydron; water; phosphate; PA(16:0/16:1(9Z)); CL(10:0/14:1(9Z)/15:1(9Z)/23:1(9Z)); 1-MLCL(0:0/16:0/16:0/16:0); 2-MLCL(16:0/16:0/16:0/0:0); CDP-DG(10:0/14:1(9Z)); CDP-DG(15:1(9Z)/23:1(9Z)); PA(10:0/14:1(9Z)); PGP(16:0/16:0); PG(16:0/16:0); Glycerone phosphate